# Cardiolipin Biosynthesis CL(a-13:0/18:0/18:2(9Z,11Z)/i-22:0) (SMP0239602)

Organism: Homo sapiens
Category: Metabolite Pathway / Metabolic

## Summary
Cardiolipin (CL) is an important component of the inner mitochondrial membrane where it constitutes about 20% of the total lipid composition. It is essential for the optimal function of numerous enzymes that are involved in mitochondrial energy metabolism (Wikipedia). Cardiolipin biosynthesis occurs mainly in the mitochondria, but there also exists an alternative synthesis route for CDP-diacylglycerol that takes place in the endoplasmic reticulum. This second route may supplement this pathway. All membrane-localized enzymes are coloured dark green in the image. First, dihydroxyacetone phosphate (or glycerone phosphate) from glycolysis is used by the cytosolic enzyme glycerol-3-phosphate dehydrogenase [NAD(+)] to synthesize sn-glycerol 3-phosphate. Second, the mitochondrial outer membrane enzyme glycerol-3-phosphate acyltransferase esterifies an acyl-group to the sn-1 position of sn-glycerol 3-phosphate to form 1-acyl-sn-glycerol 3-phosphate (lysophosphatidic acid or LPA). Third, the enzyme 1-acyl-sn-glycerol-3-phosphate acyltransferase converts LPA into phosphatidic acid (PA or 1,2-diacyl-sn-glycerol 3-phosphate) by esterifying an acyl-group to the sn-2 position of the glycerol backbone. PA is then transferred to the inner mitochondrial membrane to continue cardiolipin synthesis. Fourth, magnesium-dependent phosphatidate cytidylyltransferase catalyzes the conversion of PA into CDP-diacylglycerol. Fifth, CDP-diacylglycerol--glycerol-3-phosphate 3-phosphatidyltransferase synthesizes phosphatidylglycerophosphate (PGP). Sixth, phosphatidylglycerophosphatase and protein-tyrosine phosphatase dephosphorylates PGP to form phosphatidylglycerol (PG). Last, cardiolipin synthase catalyzes the synthesis of cardiolipin by transferring a phosphatidyl group from a second CDP-diacylglycerol to PG. It requires a divalent metal cation cofactor.

## Proteins
Glycerol-3-phosphate dehydrogenase [NAD(+)], cytoplasmic (GPD1, P21695); 1-Acyl-sn-glycerol-3-phosphate acyltransferase epsilon (AGPAT5, Q9NUQ2); Phosphatidate cytidylyltransferase 2 (CDS2, O95674); CDP-diacylglycerol--glycerol-3-phosphate 3-phosphatidyltransferase, mitochondrial (PGS1, Q32NB8); Phosphatidylglycerophosphatase and protein-tyrosine phosphatase 1 (PTPMT1, Q8WUK0); Cardiolipin synthase (CRLS1, Q9UJA2); Glycerol-3-phosphate acyltransferase

## Genes in the diagram
GPAM

## Metabolites
Anteisotridecanoyl-CoA; CDP-DG(18:2(9Z,11Z)/i-22:0); Coenzyme A; Cytidine monophosphate; Cytidine triphosphate; Dihydroxyacetone phosphate; Glycerol 3-phosphate; Hydrogen Ion; LysoPA(a-13:0/0:0); NAD; NADH; PG(16:0/16:0); Phosphate; Pyrophosphate; Stearoyl-CoA; Water

## Reactions among these elements
1. Dihydroxyacetone phosphate + NADH => Glycerol 3-phosphate + NAD; enzyme: Glycerol-3-phosphate dehydrogenase [NAD(+)], cytoplasmic (GPD1)
2. Anteisotridecanoyl-CoA + Glycerol 3-phosphate => Coenzyme A + LysoPA(a-13:0/0:0); enzyme: Glycerol-3-phosphate acyltransferase (GPAM)

## References
PMID 16678169, PMID 21173190, PMID 22409430, PMID 18238778, PMID 16460752, PMID 24549054, PMID 7772607, PMID 14702039, PMID 17974005